One subsystem of AGORA2 Bacteroides vulgatus CL09T03C04, a genome-scale metabolic model of Bacteroides vulgatus CL09T03C04, version 2.01: 18 reactions and 27 genes.

1. ATP phosphoribosyltransferase, EC 2.4.2.17
   ATP + 5-Phospho-alpha-D-ribose 1-diphosphate => Diphosphate + 1-(5-Phosphoribosyl)-ATP  (cytosol)
   Genes: HMPREF1058_RS15870 or WP_005846273.1
   MetaNetX MNXR68424

2. phosphoribosyl-ATP pyrophosphatase, EC 3.6.1.31
   H2O + 1-(5-Phosphoribosyl)-ATP => H+ + Diphosphate + 1-(5-Phosphoribosyl)-AMP  (cytosol)
   Genes: HMPREF1058_RS06180 and HMPREF1058_RS06180
   MetaNetX MNXR4426

3. phosphoribosyl-AMP cyclohydrolase, EC 3.5.4.19
   H2O + 1-(5-Phosphoribosyl)-AMP => 1-(5-Phosphoribosyl)-5-[(5-phosphoribosylamino)methylideneamino]imidazole-4-carboxamide  (cytosol)
   Genes: HMPREF1058_RS06180 and HMPREF1058_RS06180
   MetaNetX MNXR4424

4. 1-(5-phosphoribosyl)-5-[(5-phosphoribosylamino)methylideneamino)imidazole-4-carboxamide isomerase, EC 5.3.1.16
   1-(5-Phosphoribosyl)-5-[(5-phosphoribosylamino)methylideneamino]imidazole-4-carboxamide <=> 5-[(5-phospho-1-deoxyribulos-1-ylamino)methylideneamino]-1-(5-phosphoribosyl)imidazole-4-carboxamide  (cytosol)
   Genes: HMPREF1058_RS06170
   MetaNetX MNXR4439

5. Imidazole-glycerol-3-phosphate synthase, EC 2.4.2.-
   L-glutamine + 5-[(5-phospho-1-deoxyribulos-1-ylamino)methylideneamino]-1-(5-phosphoribosyl)imidazole-4-carboxamide => 5-Amino-1-(5-Phospho-D-ribosyl)imidazole-4-carboxamide + D-erythro-1-(Imidazol-4-yl)glycerol 3-phosphate + L-glutamate + H+  (cytosol)
   Genes: HMPREF1058_RS06165 and (HMPREF1058_RS06175 or WP_005841210.1)
   MetaNetX MNXR31741

6. imidazoleglycerol-phosphate dehydratase, EC 4.2.1.19
   D-erythro-1-(Imidazol-4-yl)glycerol 3-phosphate => H2O + 3-(Imidazol-4-yl)-2-oxopropyl phosphate  (cytosol)
   Genes: HMPREF1058_RS15885
   MetaNetX MNXR3090

7. Histidinol-phosphate aminotransferase (EC 2.6.1.9)
   2-Oxoglutarate + L-Histidinol phosphate <=> L-glutamate + 3-(Imidazol-4-yl)-2-oxopropyl phosphate  (cytosol)
   Genes: unknown gene and (WP_005846277.1 or HMPREF1058_RS15880)
   MetaNetX MNXR31722

8. histidinol-phosphatase, EC 3.1.3.15
   H2O + L-Histidinol phosphate => L-Histidinol + phosphate  (cytosol)
   Genes: HMPREF1058_RS15885
   MetaNetX MNXR2969

9. histidinol dehydrogenase, EC 1.1.1.23
   H2O + L-Histidinol + 2 NAD+ => 3 H+ + L-histidine + 2 NADH  (cytosol)
   Genes: WP_005848516.1 or HMPREF1058_RS15875
   MetaNetX MNXR2968

10. Histidase, EC 4.3.1.3
   L-histidine => Ammonium + Urocanate  (cytosol)
   Genes: WP_050553296.1 or HMPREF1058_RS02545 or WP_005852958.1
   MetaNetX MNXR83116

11. Urocanase, EC 4.2.1.49
   H2O + Urocanate => 4-Imidazolone-5-propanoate  (cytosol)
   Genes: WP_005840651.1 or HMPREF1058_RS02520
   KEGG R02914; MetaNetX MNXR105150

12. Imidazolonepropionase, EC 3.5.2.7
   4-Imidazolone-5-propanoate + H2O => N-Formimidoyl-L-glutamate + H+  (cytosol)
   Genes: (HMPREF1058_RS02535 or WP_005852960.1) or (HMPREF1058_RS05390 or WP_005851973.1)
   Rhea 23663; KEGG R02288; MetaNetX MNXR100896

13. formimidoylglutamase, EC 3.5.3.8
   N-Formimidoyl-L-glutamate + H2O + H+ => Formamide + L-glutamate  (cytosol)
   Genes: HMPREF1058_RS00760 or HMPREF1058_RS13605
   MetaNetX MNXR33152

14. Histidine Decarboxylase, EC 4.1.1.22, 4.1.1.28
   H+ + L-histidine => CO2 + Histamine  (cytosol)
   Genes: WP_005840643.1
   Rhea 20843; KEGG R01167; MetaNetX MNXR100581

15. L-histidinol:NAD+ oxidoreductase
   L-Histidinol + NAD+ <=> H+ + L-Histidinal + NADH  (cytosol)
   Genes: (WP_005848516.1 or HMPREF1058_RS15875) or (HMPREF1058_RS15875 or WP_005848516.1)
   MetaNetX MNXR58251

16. L-histidinal:NAD+ oxidoreductase
   H2O + L-Histidinal + NAD+ => 2 H+ + L-histidine + NADH  (cytosol)
   Genes: (WP_005848516.1 or HMPREF1058_RS15875) or (HMPREF1058_RS15875 or WP_005848516.1)
   MetaNetX MNXR59227

17. Imidazole Acetaldeyde Dehydrogenase, EC 1.2.1.3
   H2O + imidazole-4-acetaldehyde + NAD+ => 2 H+ + imidazol-4-ylacetate + NADH  (cytosol)
   Genes: WP_005849187.1
   Rhea 31062; KEGG R04065; MetaNetX MNXR95745

18. iad[c] amidohydrolase, EC 3.5.1.4
   H2O + Indole-3-acetamide => indole-3-acetate + Ammonium  (cytosol)
   Genes: HMPREF1058_RS04375 or HMPREF1058_RS15460
   MetaNetX MNXR81679

Genes: HMPREF1058_RS15870, WP_005846273.1, HMPREF1058_RS00760, HMPREF1058_RS13605, WP_050553296.1, HMPREF1058_RS02545, WP_005852958.1, WP_005840643.1, WP_005848516.1, HMPREF1058_RS15875, HMPREF1058_RS15885, WP_005846277.1, HMPREF1058_RS15880, HMPREF1058_RS06165, HMPREF1058_RS06175, WP_005841210.1, WP_005849187.1, HMPREF1058_RS04375, HMPREF1058_RS15460, HMPREF1058_RS02535, WP_005852960.1, HMPREF1058_RS05390, WP_005851973.1, HMPREF1058_RS06180, HMPREF1058_RS06170, WP_005840651.1, HMPREF1058_RS02520

Subsystem: Histidine metabolism